# Metabolic pathways - Varroa jacobsoni (part 8 of 9)
KEGG pathway vja01100
Organism: Varroa jacobsoni (Eukaryotes > Animals > other Arthropods > Chelicerates)
Derived from the reference map by orthology, which does not show that the pathway is active here.

[Further reactions]
  2-Acetyl-1-alkyl-sn-glycero-3-phosphocholine <=> 1-Organyl-2-lyso-sn-glycero-3-phosphocholine. Acetyl-CoA + 1-Organyl-2-lyso-sn-glycero-3-phosphocholine <=> CoA + 2-Acetyl-1-alkyl-sn-glycero-3-phosphocholine (R03437, EC 2.3.1.67). Catalysed by lysophosphatidylcholine acyltransferase / lyso-PAF acetyltransferase: 111271280.
  1-Organyl-2-lyso-sn-glycero-3-phosphocholine <=> 1-Radyl-2-acyl-sn-glycero-3-phosphocholine. Acyl-CoA + 1-Organyl-2-lyso-sn-glycero-3-phosphocholine <=> CoA + 1-Radyl-2-acyl-sn-glycero-3-phosphocholine (R03438, EC 2.3.1.23). Catalysed by lysophosphatidylcholine acyltransferase / lyso-PAF acetyltransferase: 111271280.
  1-Organyl-2-lyso-sn-glycero-3-phosphocholine <=> 1-Radyl-2-acyl-sn-glycero-3-phosphocholine. 1-Radyl-2-acyl-sn-glycero-3-phosphocholine + H2O <=> 1-Organyl-2-lyso-sn-glycero-3-phosphocholine + Carboxylate (R07387, EC 3.1.1.4). Catalysed by secretory phospholipase A2: 111260779, 111265127, 111265643, 111270492, 111270553; calcium-independent phospholipase A2: 111265035, 111266747; HRAS-like suppressor 3: 111267580.
  2-Acetyl-1-alkyl-sn-glycero-3-phosphocholine <=> 1-Organyl-2-lyso-sn-glycero-3-phosphocholine. 2-Acetyl-1-alkyl-sn-glycero-3-phosphocholine + H2O <=> 1-Organyl-2-lyso-sn-glycero-3-phosphocholine + Acetate (R04452, EC 3.1.1.47). Catalysed by platelet-activating factor acetylhydrolase: 111259198; platelet-activating factor acetylhydrolase IB subunit alpha: Lis-1 (111265485); platelet-activating factor acetylhydrolase IB subunit beta/gamma: Paf-AHalpha (111267633).
  1,2-Diacyl-sn-glycerol <=> Phosphatidate. ATP + 1,2-Diacyl-sn-glycerol <=> ADP + Phosphatidate (R02240, EC 2.7.1.107). Catalysed by diacylglycerol kinase (ATP): 111261893, 111272566.
  N-Acetyl-D-glucosamine 6-phosphate <=> D-Glucosamine 6-phosphate. N-Acetyl-D-glucosamine 6-phosphate + H2O <=> D-Glucosamine 6-phosphate + Acetate (R02059, EC 3.5.1.25). Catalysed by N-acetylglucosamine-6-phosphate deacetylase: 111263112, 111273298.
  3-(Methylthio)propanoate <=> 1,2-Dihydroxy-5-(methylthio)pent-1-en-3-one. 1,2-Dihydroxy-5-(methylthio)pent-1-en-3-one + Oxygen <=> 3-(Methylthio)propanoate + Formate + CO (R07363, EC 1.13.11.53). Catalysed by 1,2-dihydroxy-3-keto-5-methylthiopentene dioxygenase: Adi1.
  Phytic acid <=> 1-Diphosinositol pentakisphosphate. ATP + Phytic acid <=> ADP + 1-Diphosinositol pentakisphosphate (R05799, EC 2.7.4.24). Catalysed by inositol-hexakisphosphate/diphosphoinositol-pentakisphosphate 1-kinase: l(1)G0196 (111262868).
  1-Diphosinositol pentakisphosphate <=> 1D-myo-Inositol 1,5-bis(diphosphate) 2,3,4,6-tetrakisphosphate. ATP + 1-Diphosinositol pentakisphosphate <=> ADP + 1D-myo-Inositol 1,5-bis(diphosphate) 2,3,4,6-tetrakisphosphate (R10548, EC 2.7.4.21). Catalysed by inositol-hexakisphosphate 5-kinase: Ip6k (111267508).
  Phytic acid <=> 5-PP-InsP5. ATP + Phytic acid <=> ADP + 5-PP-InsP5 (R09087, EC 2.7.4.21). Catalysed by inositol-hexakisphosphate 5-kinase: Ip6k.
  5-PP-InsP5 <=> 1D-myo-Inositol 1,5-bis(diphosphate) 2,3,4,6-tetrakisphosphate. ATP + 5-PP-InsP5 <=> ADP + 1D-myo-Inositol 1,5-bis(diphosphate) 2,3,4,6-tetrakisphosphate (R08964, EC 2.7.4.24). Catalysed by inositol-hexakisphosphate/diphosphoinositol-pentakisphosphate 1-kinase: l(1)G0196.
  1-Acylglycerol <=> 1-Acyl-sn-glycerol 3-phosphate. ATP + 1-Acylglycerol <=> ADP + 1-Acyl-sn-glycerol 3-phosphate (R02757, EC 2.7.1.94). Catalysed by acylglycerol kinase: Mulk (111260856).
  1-Acylglycerol <=> 1,2-Diacyl-sn-glycerol. Acyl-CoA + 1-Acylglycerol <=> CoA + 1,2-Diacyl-sn-glycerol (R03755, EC 2.3.1.22). Catalysed by 2-acylglycerol O-acyltransferase 2: 111262316; 2-acylglycerol O-acyltransferase 1: 111258597, 111259830.
  1-Acylglycerol <=> 1,2-Diacyl-sn-glycerol. 2,3-Dehydroacyl-CoA + 1-Acylglycerol <=> CoA + 1,2-Diacyl-sn-glycerol (R03756, EC 2.3.1.22). Catalysed by 2-acylglycerol O-acyltransferase 2: 111262316; 2-acylglycerol O-acyltransferase 1: 111258597, 111259830.
  Globotriaosylceramide <=> Globoside. H2O + Globoside <=> N-Acetyl-D-galactosamine + Globotriaosylceramide (R05963, EC 3.2.1.52). Catalysed by hexosaminidase: 111263267, 111272378.
  Globoside <=> Galactosylgloboside. UDP-D-galactose + Globoside <=> UDP + Galactosylgloboside (R05964, EC 2.4.1.-). Catalysed by beta-1,3-galactosyltransferase 5: 111269891.
  GM2 <=> GM1. UDP-D-galactose + GM2 <=> UDP + GM1 (R05941, EC 2.4.1.62). Catalysed by ganglioside galactosyltransferase: 111266965, 111273729.
  GM2 <=> GM1. GM1 + H2O <=> GM2 + D-Galactose (R06010, EC 3.2.1.23). Catalysed by beta-galactosidase: Ect3.
  GM3 <=> GM2. GM2 + H2O <=> GM3 + N-Acetyl-D-galactosamine (R06004, EC 3.2.1.52). Catalysed by hexosaminidase: 111263267, 111272378.
  GD2 <=> GD1b. UDP-D-galactose + GD2 <=> UDP + GD1b (R05948, EC 2.4.1.62). Catalysed by ganglioside galactosyltransferase: 111266965, 111273729.
  GT2 <=> GT1c. UDP-D-galactose + GT2 <=> UDP + GT1c (R05953, EC 2.4.1.62). Catalysed by ganglioside galactosyltransferase: 111266965, 111273729.
  Phosphatidylethanolamine <=> Phosphatidate. Phosphatidylethanolamine + H2O <=> Ethanolamine + Phosphatidate (R02051, EC 3.1.4.4). Catalysed by phospholipase D1/2: Pld; phospholipase D3/4: 111268060.
  CDP-diacylglycerol <=> Phosphatidylglycerophosphate. CDP-diacylglycerol + sn-Glycerol 3-phosphate <=> CMP + Phosphatidylglycerophosphate (R01801, EC 2.7.8.5). Catalysed by CDP-diacylglycerol---glycerol-3-phosphate 3-phosphatidyltransferase: PGS1 (111258983).
  CDP-diacylglycerol + Phosphatidylglycerol <=> Cardiolipin. Phosphatidylglycerol + CDP-diacylglycerol <=> Cardiolipin + CMP (R02030, EC 2.7.8.41). Catalysed by cardiolipin synthase (CMP-forming): CLS (111269578).
  D-Glucose 6-phosphate <=> D-Glucose. ATP + D-Glucose <=> ADP + D-Glucose 6-phosphate (R00299, EC 2.7.1.1). Catalysed by hexokinase: Hex-A, 111269070.
  D-Glucose 6-phosphate <=> D-Glucose. D-Glucose 6-phosphate + H2O <=> D-Glucose + Orthophosphate (R00303, EC 3.1.3.9). Catalysed by glucose-6-phosphatase: G6P.
  D-Glucose 6-phosphate <=> D-Fructose 6-phosphate (R00771, EC 5.3.1.9). Catalysed by glucose-6-phosphate isomerase: Pgi.
  D-Glucose 6-phosphate <=> 1D-myo-Inositol 3-phosphate (R07324, EC 5.5.1.4). Catalysed by myo-inositol-1-phosphate synthase: Inos (111261839).
  Lactosylceramide <=> Glucosylceramide. Lactosylceramide + H2O <=> Glucosylceramide + D-Galactose (R03355, EC 3.2.1.23). Catalysed by beta-galactosidase: Ect3.
  GA2 <=> Asialo-GM1. UDP-D-galactose + GA2 <=> UDP + Asialo-GM1 (R05956, EC 2.4.1.62). Catalysed by ganglioside galactosyltransferase: 111266965, 111273729.
  Lactosylceramide <=> Lactosylceramide sulfate. 3'-Phosphoadenylyl sulfate + Lactosylceramide <=> Adenosine 3',5'-bisphosphate + Lactosylceramide sulfate (R12960, EC 2.8.2.11). Catalysed by galactosylceramide sulfotransferase: 111262020.
  Lactosylceramide sulfate <=> Gangliotriaosylceramide-II3 sulfate. Gangliotriaosylceramide-II3 sulfate + H2O <=> Lactosylceramide sulfate + N-Acetyl-D-galactosamine (R12963, EC 3.2.1.52). Catalysed by hexosaminidase: 111263267, 111272378.
  Glutathione <=> Cys-Gly. Glutathione + H2O <=> Cys-Gly + L-Glutamate (R00494, EC 3.4.19.13). Catalysed by gamma-glutamyltranspeptidase / glutathione hydrolase / leukotriene-C4 hydrolase: 111261709, 111264315.
  Cys-Gly <=> Glycine + L-Cysteine. Cys-Gly + H2O <=> L-Cysteine + Glycine (R00899, EC 3.4.11.1). Catalysed by leucyl aminopeptidase: Dip-B (111261675); cytosol aminopeptidase: 111273309.
  Glutathione <=> (5-L-Glutamyl)-L-amino acid. Glutathione + L-Amino acid <=> Cys-Gly + (5-L-Glutamyl)-L-amino acid (R01262, EC 2.3.2.2). Catalysed by gamma-glutamyltranspeptidase / glutathione hydrolase / leukotriene-C4 hydrolase: 111261709, 111264315.
  Glutathione <=> R-S-Glutathione. RX + Glutathione <=> Halide + R-S-Glutathione (R03522, EC 2.5.1.18). Catalysed by glutathione S-transferase: 111261503, 111265117, 111265979, 111267982, 111268477, 111269580, 111269741, 111272717; prostaglandin-H2 D-isomerase / glutathione transferase: 111259404; glutathione S-transferase kappa 1: 111265170.
  R-S-Glutathione <=> R-S-Cysteinylglycine. R-S-Glutathione + H2O <=> R-S-Cysteinylglycine + L-Glutamate (R03916, EC 2.3.2.2). Catalysed by gamma-glutamyltranspeptidase / glutathione hydrolase / leukotriene-C4 hydrolase: 111261709, 111264315.
  R-S-Cysteinylglycine <=> S-Substituted L-cysteine. R-S-Cysteinylglycine + H2O <=> S-Substituted L-cysteine + Glycine (R04951, EC 3.4.11.1). Catalysed by leucyl aminopeptidase: Dip-B; cytosol aminopeptidase: 111273309.
  Glutathione disulfide <=> Glutathione. 2 Glutathione + NADP+ <=> Glutathione disulfide + NADPH + H+ (R00115, EC 1.8.1.7). Catalysed by glutathione reductase (NADPH): 111259172.
  Glutathione <=> 5-Oxoproline + Cys-Gly. Glutathione <=> Cys-Gly + 5-Oxoproline (R11861, EC 4.3.2.7). Catalysed by glutathione-specific gamma-glutamylcyclotransferase: 111261755, 111270170.
  Glutathione disulfide <=> Glutathione. Hydrogen peroxide + 2 Glutathione <=> Glutathione disulfide + 2 H2O (R00274, EC 1.11.1.9). Catalysed by glutathione peroxidase: 111261166, 111262377, 111271716, 111273754.
  Glutathione disulfide <=> Glutathione. Lipid hydroperoxide + 2 Glutathione <=> Lipid + Glutathione disulfide + 2 H2O (R03167, EC 1.11.1.12). Catalysed by phospholipid-hydroperoxide glutathione peroxidase: 111259647, 111267629, 111267630.
  Glutathione disulfide <=> Glutathione. Pyrimidodiazepine + Glutathione disulfide + H2O <=> 6-Pyruvoyltetrahydropterin + 2 Glutathione (R03984, EC 1.5.4.1). Catalysed by pyrimidodiazepine synthase: 111261323.
  Glutathione disulfide <=> Glutathione. 2 Glutathione + ROOH <=> Glutathione disulfide + H2O + ROH (R12578, EC 1.11.1.27). Catalysed by peroxiredoxin 6: Prx6a.
  nLc5Cer <=> nLc6Cer. UDP-D-galactose + nLc5Cer <=> UDP + nLc6Cer (R06033, EC 2.4.1.-). Catalysed by beta-1,4-galactosyltransferase 3: 111258984.
  Dolichyl diphosphate <=> Dolichyl phosphate. Dolichyl diphosphate + H2O <=> Dolichyl phosphate + Orthophosphate (R01004, EC 3.6.1.43). Catalysed by dolichyldiphosphatase: 111263123, 111267333.
  Peptide <=> L-Proline. Peptide + H2O <=> L-Proline + Peptide (R00135, EC 3.4.11.5). Catalysed by cytosol aminopeptidase: 111273309.
  Pyridoxal <=> Pyridoxal phosphate. Pyridoxal phosphate + H2O <=> Pyridoxal + Orthophosphate (R00173, EC 3.1.3.74). Catalysed by pyridoxal phosphate phosphatase PHOSPHO2: 111260027.
  ITP <=> IDP. ITP + H2O <=> IDP + Orthophosphate (R00719, EC 3.6.1.5). Catalysed by apyrase: 111267866.
  IDP <=> IMP. IDP + H2O <=> IMP + Orthophosphate (R00961, EC 3.6.1.5, 3.6.1.6). Catalysed by apyrase: 111267866; ectonucleoside triphosphate diphosphohydrolase 5/6: 111265153, 111269707; soluble calcium-activated nucleotidase 1: 111259705.
  ITP <=> IMP. ITP + H2O <=> IMP + Diphosphate (R00720, EC 3.6.1.66). Catalysed by XTP/dITP diphosphohydrolase: 111268033.
  ITP <=> IDP. ATP + IDP <=> ADP + ITP (R00722, EC 2.7.4.6). Catalysed by nucleoside-diphosphate kinase: awd, nmdyn-D6.
  Ethanol <=> Acetaldehyde. Ethanol + NAD+ <=> Acetaldehyde + NADH + H+ (R00754, EC 1.1.1.1). Catalysed by S-(hydroxymethyl)glutathione dehydrogenase / alcohol dehydrogenase: Fdh.
  D-Sorbitol <=> D-Fructose. D-Sorbitol + NAD+ <=> D-Fructose + NADH + H+ (R00875, EC 1.1.1.14). Catalysed by L-iditol 2-dehydrogenase: 111260575, 111269148.
  Dolichyl phosphate D-mannose <=> GDP-mannose + Dolichyl phosphate. GDP-mannose + Dolichyl phosphate <=> GDP + Dolichyl phosphate D-mannose (R01009, EC 2.4.1.83). Catalysed by dolichol-phosphate mannosyltransferase: Dpm1 (111269669); dolichol-phosphate mannosyltransferase subunit 3: Dpm3 (111273969).
  D-Ribose <=> D-Ribose 5-phosphate. ATP + D-Ribose <=> ADP + D-Ribose 5-phosphate (R01051, EC 2.7.1.15). Catalysed by ribokinase: 111271439.
  Histamine <=> L-Histidine. L-Histidine <=> Histamine + CO2 (R01167, EC 4.1.1.22). Catalysed by histidine decarboxylase: 111270048.
  2-Oxosuccinamate <=> Oxaloacetate. 2-Oxosuccinamate + H2O <=> Oxaloacetate + Ammonia (R00348, EC 3.5.1.3). Catalysed by omega-amidase: 111262127.
  Acyl-[acyl-carrier protein] <=> trans-2,3-Dehydroacyl-[acyl-carrier protein]. Acyl-[acyl-carrier protein] + NADP+ <=> trans-2,3-Dehydroacyl-[acyl-carrier protein] + NADPH + H+ (R01404, EC 1.3.1.-). Catalysed by fatty acid synthase, animal type: 111268914, 111268918; mitochondrial enoyl-[acyl-carrier protein] reductase / trans-2-enoyl-CoA reductase: 111268616.
  D-Xylose <=> D-Xylonolactone. D-Xylose + NADP+ <=> D-Xylonolactone + NADPH + H+ (R01430, EC 1.1.1.179). Catalysed by dihydrodiol dehydrogenase / D-xylose 1-dehydrogenase (NADP): 111268866.
  D-Xylose <=> Xylitol. Xylitol + NADP+ <=> D-Xylose + NADPH + H+ (R01431, EC 1.1.1.21). Catalysed by aldehyde reductase: 111260139.
  Deoxycytidine <=> dCMP. dCMP + H2O <=> Deoxycytidine + Orthophosphate (R01664, EC 3.1.3.5). Catalysed by 5'-nucleotidase: Nt5b, 111270694; 5'-nucleotidase: 111262425.
  Deoxycytidine <=> dCMP. ATP + Deoxycytidine <=> ADP + dCMP (R01666, EC 2.7.1.145). Catalysed by deoxynucleoside kinase: 111260459, 111269325.
  Butanoic acid <=> Butanoyl-CoA. ATP + Butanoic acid + CoA <=> AMP + Diphosphate + Butanoyl-CoA (R01176, EC 6.2.1.2). Catalysed by medium-chain acyl-CoA synthetase: 111259121, 111271567.
  Pyridoxal <=> Pyridoxamine. Pyridoxamine + H2O + Oxygen <=> Pyridoxal + Ammonia + Hydrogen peroxide (R01710, EC 1.4.3.5). Catalysed by pyridoxamine 5'-phosphate oxidase: 111265699.
  Pyridoxal <=> Pyridoxine. Pyridoxine + Oxygen <=> Pyridoxal + Hydrogen peroxide (R01711, EC 1.4.3.5). Catalysed by pyridoxamine 5'-phosphate oxidase: 111265699.
  (R)-S-Lactoylglutathione <=> (R)-Lactate. (R)-S-Lactoylglutathione + H2O <=> Glutathione + (R)-Lactate (R01736, EC 3.1.2.6). Catalysed by hydroxyacylglutathione hydrolase: tzn (111272409).
  D-Sorbitol <=> alpha-D-Glucose. D-Sorbitol + NADP+ <=> alpha-D-Glucose + NADPH + H+ (R01787, EC 1.1.1.21). Catalysed by aldehyde reductase: 111260139.
  Sedoheptulose <=> Sedoheptulose 7-phosphate. ATP + Sedoheptulose <=> ADP + Sedoheptulose 7-phosphate (R01844, EC 2.7.1.14). Catalysed by sedoheptulokinase: 111269637.
  D-Glucosamine <=> D-Glucosamine 6-phosphate. ATP + D-Glucosamine <=> ADP + D-Glucosamine 6-phosphate (R01961, EC 2.7.1.1). Catalysed by hexokinase: Hex-A, 111269070.
  Imidazole-4-acetaldehyde <=> Imidazole-4-acetate. Imidazole-4-acetaldehyde + NAD+ + H2O <=> Imidazole-4-acetate + NADH + H+ (R04065, EC 1.2.1.3). Catalysed by aldehyde dehydrogenase (NAD+): 111261316, Aldh, 111272954; aldehyde dehydrogenase family 7 member A1: Aldh7A1.
  N-Methylhistamine <=> Methylimidazole acetaldehyde. N-Methylhistamine + H2O + Oxygen <=> Methylimidazole acetaldehyde + Ammonia + Hydrogen peroxide (R04674, EC 1.4.3.4). Catalysed by monoamine oxidase: 111260788, 111270970.
  Methylimidazole acetaldehyde <=> Methylimidazoleacetic acid. Methylimidazole acetaldehyde + NAD+ + H2O <=> Methylimidazoleacetic acid + NADH + H+ (R04996, EC 1.2.1.5). Catalysed by aldehyde dehydrogenase (NAD(P)+): 111267564.
  5alpha-Pregnane-3,20-dione <=> Progesterone. 5alpha-Pregnane-3,20-dione + NADP+ <=> Progesterone + NADPH + H+ (R02208, EC 1.3.1.22). Catalysed by 3-oxo-5-alpha-steroid 4-dehydrogenase 3 / polyprenol reductase: 111272032.
  Arachidonate <=> Phosphatidylcholine. Phosphatidylcholine + H2O <=> 1-Acyl-sn-glycero-3-phosphocholine + Arachidonate (R01317, EC 3.1.1.4). Catalysed by secretory phospholipase A2: 111260779, 111265127, 111265643, 111270492, 111270553; calcium-independent phospholipase A2: 111265035, 111266747; HRAS-like suppressor 3: 111267580.
  12(S)-HPETE <=> Hepoxilin A3 (R07039, EC 5.4.4.7). Catalysed by hydroperoxy icosatetraenoate dehydratase/isomerase: 111262905.
  12(S)-HPETE <=> Hepoxilin B3 (R07040, EC 5.4.4.7). Catalysed by hydroperoxy icosatetraenoate dehydratase/isomerase: 111262905.
  Arachidonate <=> 14,15-EET. Arachidonate + Oxygen + NADPH + H+ <=> 14,15-EET + NADP+ + H2O (R07048, EC 1.14.14.1). Catalysed by cytochrome P450 family 2 subfamily J: 111272117.
  Arachidonate <=> 11,12-EET. Arachidonate + Oxygen + NADPH + H+ <=> 11,12-EET + NADP+ + H2O (R07050, EC 1.14.14.1). Catalysed by cytochrome P450 family 2 subfamily J: 111272117.
  Arachidonate <=> 8,9-EET. Arachidonate + Oxygen + NADPH + H+ <=> 8,9-EET + NADP+ + H2O (R07051, EC 1.14.14.1). Catalysed by cytochrome P450 family 2 subfamily J: 111272117.
  Arachidonate <=> 5,6-EET. Arachidonate + Oxygen + NADPH + H+ <=> 5,6-EET + NADP+ + H2O (R07052, EC 1.14.14.1). Catalysed by cytochrome P450 family 2 subfamily J: 111272117.
  Prostaglandin D2 <=> Prostaglandin H2. Prostaglandin H2 <=> Prostaglandin D2 (R02266, EC 5.3.99.2). Catalysed by prostaglandin-H2 D-isomerase / glutathione transferase: 111259404.
  Thromboxane A2 <=> Prostaglandin H2. Prostaglandin H2 <=> Thromboxane A2 (R02268, EC 5.3.99.5). Catalysed by thromboxane-A synthase: 111269250, 111269254, 111270518.
  Nicotinamide-beta-riboside <=> Nicotinamide. Nicotinamide-beta-riboside + Orthophosphate <=> Nicotinamide + alpha-D-Ribose 1-phosphate (R02294, EC 2.4.2.1). Catalysed by purine-nucleoside phosphorylase: 111260900, 111262697.
  Nicotinamide-beta-riboside <=> Nicotinamide D-ribonucleotide. Nicotinamide D-ribonucleotide + H2O <=> Nicotinamide-beta-riboside + Orthophosphate (R02323, EC 3.1.3.5). Catalysed by 5'-nucleotidase: Nt5b, 111270694; 5'-nucleotidase: 111262425.
  Nicotinamide D-ribonucleotide <=> NAD+. ATP + Nicotinamide D-ribonucleotide <=> Diphosphate + NAD+ (R00137, EC 2.7.7.1, 2.7.7.18). Catalysed by nicotinamide mononucleotide adenylyltransferase: Nmnat.
  Nicotinamide-beta-riboside <=> Nicotinamide D-ribonucleotide. ATP + Nicotinamide-beta-riboside <=> ADP + Nicotinamide D-ribonucleotide (R02324, EC 2.7.1.22). Catalysed by nicotinamide/nicotinate riboside kinase: 111258768.
  Cysteamine <=> Hypotaurine. Cysteamine + Oxygen <=> Hypotaurine (R02467, EC 1.13.11.19). Catalysed by cysteamine dioxygenase: 111270102.
  Deoxycytidine <=> Deoxyuridine. Deoxycytidine + H2O <=> Deoxyuridine + Ammonia (R02485, EC 3.5.4.5). Catalysed by cytidine deaminase: 111265305.
  Deoxyuridine <=> dUMP. ATP + Deoxyuridine <=> ADP + dUMP (R02099, EC 2.7.1.145, 2.7.1.21). Catalysed by thymidine kinase: 111265398; deoxynucleoside kinase: 111260459, 111269325.
  Deoxyuridine <=> dUMP. dUMP + H2O <=> Deoxyuridine + Orthophosphate (R02102, EC 3.1.3.5). Catalysed by 5'-nucleotidase: Nt5b, 111270694; 5'-nucleotidase: 111262425.
  Deoxyuridine <=> Uracil. Deoxyuridine + Orthophosphate <=> Uracil + 2-Deoxy-D-ribose 1-phosphate (R02484, EC 2.4.2.3, 2.4.2.1). Catalysed by uridine phosphorylase: 111259912, 111271436; purine-nucleoside phosphorylase: 111260900, 111262697.
  Cinnamoyl-CoA <=> trans-Cinnamate. ATP + trans-Cinnamate + CoA <=> AMP + Diphosphate + Cinnamoyl-CoA (R02255, EC 6.2.1.12). Catalysed by 4-coumarate--CoA ligase: 111267097.
  (R)-Lactaldehyde <=> Methylglyoxal. (R)-Lactaldehyde + NAD+ <=> Methylglyoxal + NADH + H+ (R02527, EC 1.1.1.79). Catalysed by glyoxylate/hydroxypyruvate reductase: 111260391.
  (R)-S-Lactoylglutathione <=> Methylglyoxal. (R)-S-Lactoylglutathione <=> Glutathione + Methylglyoxal (R02530, EC 4.4.1.5). Catalysed by lactoylglutathione lyase: Glo1 (111258611).
  Prostaglandin F2alpha <=> Prostaglandin E2. Prostaglandin F2alpha + NADP+ <=> Prostaglandin E2 + NADPH + H+ (R02581, EC 1.1.1.184, 1.1.1.189). Catalysed by carbonyl reductase 1: 111259823, 111259829, 111272049.
  Prostaglandin E2 <=> Prostaglandin H2. Prostaglandin H2 <=> Prostaglandin E2 (R02265, EC 5.3.99.3). Catalysed by microsomal prostaglandin-E synthase 2: Su(P) (111261169); cytosolic prostaglandin-E synthase: p23 (111268723).
  N-Trimethyl-2-aminoethylphosphonate <=> CMP-N-trimethyl-2-aminoethylphosphonate. CTP + N-Trimethyl-2-aminoethylphosphonate <=> Diphosphate + CMP-N-trimethyl-2-aminoethylphosphonate (R02590, EC 2.7.7.15). Catalysed by choline-phosphate cytidylyltransferase: 111263635.
  CMP-N-trimethyl-2-aminoethylphosphonate <=> Diacylglyceryl-N-trimethyl-2-aminoethylphosphonate. CMP-N-trimethyl-2-aminoethylphosphonate + 1,2-Diacyl-sn-glycerol <=> CMP + Diacylglyceryl-N-trimethyl-2-aminoethylphosphonate (R04922, EC 2.7.8.2). Catalysed by choline/ethanolamine phosphotransferase: 111273795.
  beta-D-Fructose 6-phosphate <=> alpha-D-Glucose 6-phosphate. alpha-D-Glucose 6-phosphate <=> beta-D-Fructose 6-phosphate (R02740, EC 5.3.1.9). Catalysed by glucose-6-phosphate isomerase: Pgi.
  2-Deoxy-D-ribose 1-phosphate <=> 2-Deoxy-D-ribose 5-phosphate (R02749, EC 5.4.2.7). Catalysed by phosphoglucomutase / phosphopentomutase: Pgm2a.
  2-Deoxy-D-ribose 5-phosphate <=> D-Glyceraldehyde 3-phosphate. 2-Deoxy-D-ribose 5-phosphate <=> D-Glyceraldehyde 3-phosphate + Acetaldehyde (R01066, EC 4.1.2.4). Catalysed by deoxyribose-phosphate aldolase: Dera (111268960).
  2-Deoxy-D-ribose 5-phosphate <=> Deoxyribose. 2-Deoxy-D-ribose 5-phosphate + ADP <=> Deoxyribose + ATP (R02750, EC 2.7.1.15). Catalysed by ribokinase: 111271439.
  3-Oxoacyl-[acyl-carrier protein] <=> (3R)-3-Hydroxyacyl-[acyl-carrier protein]. (3R)-3-Hydroxyacyl-[acyl-carrier protein] + NADP+ <=> 3-Oxoacyl-[acyl-carrier protein] + NADPH + H+ (R02767, EC 1.1.1.-). Catalysed by carbonyl reductase 4 / 3-oxoacyl-[acyl-carrier protein] reductase beta subunit: 111268814.
  XTP <=> Xanthosine 5'-phosphate. XTP + H2O <=> Xanthosine 5'-phosphate + Diphosphate (R02720, EC 3.6.1.66). Catalysed by XTP/dITP diphosphohydrolase: 111268033.
  5-Hydroxyindoleacetaldehyde <=> Serotonin. Serotonin + H2O + Oxygen <=> 5-Hydroxyindoleacetaldehyde + Ammonia + Hydrogen peroxide (R02908, EC 1.4.3.4). Catalysed by monoamine oxidase: 111260788, 111270970.
  Pantetheine <=> Pantetheine 4'-phosphate. ATP + Pantetheine <=> ADP + Pantetheine 4'-phosphate (R02971, EC 2.7.1.33). Catalysed by type II pantothenate kinase: 111266200.
  Leukotriene B4 <=> Leukotriene A4. Leukotriene A4 + H2O <=> Leukotriene B4 (R03057, EC 3.3.2.6). Catalysed by leukotriene-A4 hydrolase: 111270094, 111270397, 111273644.
  5(S)-HPETE <=> 5(S)-HETE. 2 Glutathione + 5(S)-HPETE <=> Glutathione disulfide + 5(S)-HETE + H2O (R07034, EC 1.11.1.12). Catalysed by phospholipid-hydroperoxide glutathione peroxidase: 111259647, 111267629, 111267630.
  4-Trimethylammoniobutanal <=> 4-Trimethylammoniobutanoate. 4-Trimethylammoniobutanal + NAD+ + H2O <=> 4-Trimethylammoniobutanoate + NADH + H+ (R03283, EC 1.2.1.3). Catalysed by aldehyde dehydrogenase (NAD+): 111261316, Aldh, 111272954; aldehyde dehydrogenase family 7 member A1: Aldh7A1.
  4-Trimethylammoniobutanoate <=> Carnitine. 4-Trimethylammoniobutanoate + 2-Oxoglutarate + Oxygen <=> Carnitine + Succinate + CO2 (R02397, EC 1.14.11.1). Catalysed by gamma-butyrobetaine dioxygenase: 111259346.
  Pseudouridine <=> Pseudouridine 5'-phosphate. ATP + Pseudouridine <=> ADP + Pseudouridine 5'-phosphate (R03315, EC 2.7.1.83). Catalysed by pseudouridylate synthase / pseudouridine kinase: 111260335.
  Protein lysine <=> Procollagen 5-hydroxy-L-lysine. Protein lysine + 2-Oxoglutarate + Oxygen <=> Procollagen 5-hydroxy-L-lysine + Succinate + CO2 (R03376, EC 1.14.11.4). Catalysed by lysyl hydroxylase/galactosyltransferase/glucosyltransferase: Plod (111260478).
  Procollagen 5-hydroxy-L-lysine <=> 5-(D-Galactosyloxy)-L-lysine-procollagen. UDP-alpha-D-galactose + Procollagen 5-hydroxy-L-lysine <=> UDP + 5-(D-Galactosyloxy)-L-lysine-procollagen (R03380, EC 2.4.1.50). Catalysed by collagen beta-1,O-galactosyltransferase: 111268323; lysyl hydroxylase/galactosyltransferase/glucosyltransferase: Plod.
  L-Hydroxylysine <=> 5-Phosphooxy-L-lysine. GTP + L-Hydroxylysine <=> GDP + 5-Phosphooxy-L-lysine (R03378, EC 2.7.1.81). Catalysed by hydroxylysine kinase: 111266172.
  1-(1-Alkenyl)-sn-glycero-3-phosphoethanolamine <=> sn-Glycero-3-phosphoethanolamine. 1-(1-Alkenyl)-sn-glycero-3-phosphoethanolamine + H2O <=> Aldehyde + sn-Glycero-3-phosphoethanolamine (R03415, EC 3.3.2.2). Catalysed by alkenylglycerophosphocholine hydrolase: 111264390.
  1D-myo-Inositol 3,4,5,6-tetrakisphosphate <=> 1D-myo-Inositol 1,3,4,5,6-pentakisphosphate. ATP + 1D-myo-Inositol 3,4,5,6-tetrakisphosphate <=> ADP + 1D-myo-Inositol 1,3,4,5,6-pentakisphosphate (R03479, EC 2.7.1.134). Catalysed by inositol-1,3,4-trisphosphate 5/6-kinase / inositol-tetrakisphosphate 1-kinase: 111262704.
  Phylloquinone <=> Vitamin K1 epoxide. Phylloquinone + Oxidized dithiothreitol + H2O <=> Vitamin K1 epoxide + Dithiothreitol (R03511, EC 1.17.4.4). Catalysed by vitamin-K-epoxide reductase (warfarin-sensitive): Vkor (111260006).
  2-Hydroxyglutarate <=> 2-Oxoglutarate. 2-Hydroxyglutarate + FAD <=> 2-Oxoglutarate + FADH2 (R03534, EC 1.1.99.2). Catalysed by 2-hydroxyglutarate dehydrogenase: L2HGDH (111265096).
  Carbamate <=> Carbamoyl phosphate. ATP + Carbamate <=> ADP + Carbamoyl phosphate (R01395, EC 6.3.5.5). Catalysed by carbamoyl-phosphate synthase / aspartate carbamoyltransferase / dihydroorotase: r.
  Hydrogen selenide <=> Selenophosphoric acid. ATP + Hydrogen selenide + H2O <=> AMP + Selenophosphoric acid + Orthophosphate (R03595, EC 2.7.9.3). Catalysed by selenide, water dikinase: 111262065, 111269629.
  Selenophosphoric acid <=> L-Selenocysteinyl-tRNA(Sec). O-Phosphoseryl-tRNA(Sec) + Selenophosphoric acid + H2O <=> L-Selenocysteinyl-tRNA(Sec) + 2 Orthophosphate (R08224, EC 2.9.1.2). Catalysed by O-phospho-L-seryl-tRNASec:L-selenocysteinyl-tRNA synthase: SecS (111272078).
  Linoleate <=> Phosphatidylcholine. Phosphatidylcholine + H2O <=> 1-Acyl-sn-glycero-3-phosphocholine + Linoleate (R07064, EC 3.1.1.4). Catalysed by secretory phospholipase A2: 111260779, 111265127, 111265643, 111270492, 111270553; calcium-independent phospholipase A2: 111265035, 111266747; HRAS-like suppressor 3: 111267580.
  Glutaminyl-tRNA <=> L-Glutamine. ATP + L-Glutamine + tRNA(Gln) <=> AMP + Diphosphate + Glutaminyl-tRNA (R03652, EC 6.1.1.18). Catalysed by glutaminyl-tRNA synthetase: GlnRS (111265106).
  Aminoacetone <=> Methylglyoxal. Aminoacetone + H2O + Oxygen <=> Methylglyoxal + Ammonia + Hydrogen peroxide (R02529, EC 1.4.3.4). Catalysed by monoamine oxidase: 111260788, 111270970.
  Tryparedoxin <=> Tryparedoxin disulfide. 2'-Deoxyribonucleoside diphosphate + Tryparedoxin disulfide + H2O <=> Ribonucleoside diphosphate + Tryparedoxin (R08363, EC 1.17.4.1). Catalysed by ribonucleoside-diphosphate reductase subunit M1: RnrL; ribonucleoside-diphosphate reductase subunit M2: RnrS.
  Protein lysine <=> Protein N6-methyl-L-lysine. Protein lysine + S-Adenosyl-L-methionine <=> Protein N6-methyl-L-lysine + S-Adenosyl-L-homocysteine (R03875, EC 2.1.1.354, 2.1.1.355, 2.1.1.356, 2.1.1.357, 2.1.1.360, 2.1.1.361, 2.1.1.367, 2.1.1.60). Catalysed by [histone H3]-lysine9 N-methyltransferase (ecotropic virus integration site 1 protein): 111267019; [histone H3]-lysine4 N-trimethyltransferase MLL1: 111261766; [histone H3]-lysine4 N-trimethyltransferase MLL3: 111270469; [histone H3]-lysine4 N-trimethyltransferase MLL5: upSET (111267816); [histone H3]-lysine9 N-trimethyltransferase SUV39H: 111260615, 111267950; [histone H3]-lysine9 N-trimethyltransferase EHMT: G9a (111269447); [histone H3]-lysine4 N-trimethyltransferase SETD1: Set1 (111263206); [histone H3]-lysine4/36 N-trimethyltransferase SMYD: 111260330, 111263857, 111264240, 111264241, 111264242, 111264333, 111264699, 111264700, 111273217; [histone H3]-lysine79 N-trimethyltransferase: gpp (111266166); [histone H4]-lysine20 N-methyltransferase SETD8: Set8 (111260884); [histone H3]-lysine27 N-trimethyltransferase EZH2: E(z) (111260309); calmodulin-lysine N-methyltransferase: 111267277; [histone H3]-lysine4 N-trimethyltransferase PRDM7/9: 111258729.
  Protein N6-methyl-L-lysine <=> Protein N6,N6-dimethyl-L-lysine. S-Adenosyl-L-methionine + Protein N6-methyl-L-lysine <=> S-Adenosyl-L-homocysteine + Protein N6,N6-dimethyl-L-lysine (R04866, EC 2.1.1.354, 2.1.1.355, 2.1.1.356, 2.1.1.357, 2.1.1.360, 2.1.1.362, 2.1.1.60). Catalysed by [histone H3]-lysine4 N-trimethyltransferase MLL1: 111261766; [histone H3]-lysine4 N-trimethyltransferase MLL3: 111270469; [histone H3]-lysine4 N-trimethyltransferase MLL5: upSET; [histone H3]-lysine9 N-trimethyltransferase SUV39H: 111260615, 111267950; [histone H3]-lysine9 N-trimethyltransferase EHMT: G9a; [histone H3]-lysine4 N-trimethyltransferase SETD1: Set1; [histone H3]-lysine4/36 N-trimethyltransferase SMYD: 111260330, 111263857, 111264240, 111264241, 111264242, 111264333, 111264699, 111264700, 111273217; [histone H3]-lysine79 N-trimethyltransferase: gpp; [histone H4]-N-methyl-L-lysine20 N-methyltransferase: Hmt4-20 (111268338); [histone H3]-lysine27 N-trimethyltransferase EZH2: E(z); calmodulin-lysine N-methyltransferase: 111267277; [histone H3]-lysine4 N-trimethyltransferase PRDM7/9: 111258729.
